One subsystem of m9-EX_ac_e3.33Context_Model (extrevaro/e-merlin), a genome-scale metabolic model of Escherichia coli str. K-12 substr. MG1655: 199 reactions and 149 genes (part 2 of 2).
The model file names no subsystems; reactions are grouped by the subsystem or pathway that their identifiers have in BiGG, VMH, KEGG or MetaCyc, so a group may be only a fragment of its pathway.

108. KDO(2)-lipid IV A transport via ABC system (periplasm)
   ATP C10H12N5O13P3 [cytosol] + H2O [cytosol] + KDO(2)-lipid IV(A) [cytosol] -> ADP C10H12N5O10P2 [cytosol] + H+ [cytosol] + KDO(2)-lipid IV(A) [periplasm] + Phosphate [cytosol]
   Genes: msbA

109. L-lactate reversible transport via proton symport (periplasm)
   H+ [periplasm] + L-Lactate [periplasm] <-> H+ [cytosol] + L-Lactate [cytosol]
   Genes: glcA or lldP

110. L-alanyl-D-glutamate transport in via proton symport (periplasm)
   L-alanine-D-glutamate [periplasm] + H+ [periplasm] -> L-alanine-D-glutamate [cytosol] + H+ [cytosol]
   Genes: dtpD or dtpA or dtpB or dtpC

111. L-alanyl-L-glutamate transport in via proton symport (periplasm)
   L-alanine-L-glutamate [periplasm] + H+ [periplasm] -> L-alanine-L-glutamate [cytosol] + H+ [cytosol]
   Genes: dtpD or dtpA or dtpB or dtpC

112. L-isoleucine reversible transport via proton symport (periplasm)
   H+ [periplasm] + L-Isoleucine [periplasm] <-> H+ [cytosol] + L-Isoleucine [cytosol]
   Genes: brnQ

113. Indole transport via proton symport, reversible (periplasm)
   H+ [periplasm] + Indole [periplasm] <-> H+ [cytosol] + Indole [cytosol]
   Genes: mtr

114. Na+/myo-inositol symporter (periplasm)
   Myo-Inositol [periplasm] + Sodium [periplasm] -> Myo-Inositol [cytosol] + Sodium [cytosol]
   Genes: yidK

115. Lactose transport via proton symport (periplasm)
   H+ [periplasm] + Lactose C12H22O11 [periplasm] <-> H+ [cytosol] + Lactose C12H22O11 [cytosol]
   Genes: lacY

116. Inosine transport in via proton symport (periplasm)
   H+ [periplasm] + Inosine [periplasm] -> H+ [cytosol] + Inosine [cytosol]
   Genes: nupG

117. Inosine transport in via proton symport (periplasm)
   H+ [periplasm] + Inosine [periplasm] <-> H+ [cytosol] + Inosine [cytosol]
   Genes: xapB

118. L-leucine reversible transport via proton symport (periplasm)
   H+ [periplasm] + L-Leucine [periplasm] <-> H+ [cytosol] + L-Leucine [cytosol]
   Genes: brnQ

119. D-Malate transport via proton symport (2 H) (periplasm)
   2 H+ [periplasm] + D-Malate [periplasm] -> 2 H+ [cytosol] + D-Malate [cytosol]
   Genes: dctA

120. Melibiose transport in via symport (periplasm)
   H+ [periplasm] + Melibiose C12H22O11 [periplasm] -> H+ [cytosol] + Melibiose C12H22O11 [cytosol]
   Genes: melB

121. Maltohexaose transport via ABC system (periplasm)
   ATP C10H12N5O13P3 [cytosol] + H2O [cytosol] + Maltohexaose [periplasm] -> ADP C10H12N5O10P2 [cytosol] + H+ [cytosol] + Maltohexaose [cytosol] + Phosphate [cytosol]
   Genes: malG and malF and malE and malK

122. Maltopentaose transport via ABC system (periplasm)
   ATP C10H12N5O13P3 [cytosol] + H2O [cytosol] + Maltopentaose [periplasm] -> ADP C10H12N5O10P2 [cytosol] + H+ [cytosol] + Maltopentaose [cytosol] + Phosphate [cytosol]
   Genes: malG and malF and malE and malK

123. Methanol reversible transport via diffusion (periplasm)
   Methanol [periplasm] <-> Methanol [cytosol]
   Genes: none (spontaneous)

124. Maltotriose transport via ABC system (periplasm), EC 3.6.3
   ATP C10H12N5O13P3 [cytosol] + H2O [cytosol] + Maltotriose C18H32O16 [periplasm] -> ADP C10H12N5O10P2 [cytosol] + H+ [cytosol] + Maltotriose C18H32O16 [cytosol] + Phosphate [cytosol]
   Genes: malG and malF and malE and malK

125. Maltotetraose transport via ABC system (periplasm), EC 3.6.3
   ATP C10H12N5O13P3 [cytosol] + H2O [cytosol] + Maltotetraose [periplasm] -> ADP C10H12N5O10P2 [cytosol] + H+ [cytosol] + Maltotetraose [cytosol] + Phosphate [cytosol]
   Genes: malG and malF and malE and malK

126. Maltose transport via ABC system (periplasm), EC 3.6.3.19
   ATP C10H12N5O13P3 [cytosol] + H2O [cytosol] + Maltose C12H22O11 [periplasm] -> ADP C10H12N5O10P2 [cytosol] + H+ [cytosol] + Maltose C12H22O11 [cytosol] + Phosphate [cytosol]
   Genes: malG and malF and malE and malK

127. Malate transport via proton symport (2 H) (periplasm)
   2 H+ [periplasm] + L-Malate [periplasm] -> 2 H+ [cytosol] + L-Malate [cytosol]
   Genes: dctA

128. Malate transport via proton symport (3 H) (periplasm)
   3 H+ [periplasm] + L-Malate [periplasm] -> 3 H+ [cytosol] + L-Malate [cytosol]
   Genes: dcuB or dcuA

129. Mannose-6-phosphate transport via phosphate antiport (periplasm)
   D-Mannose 6-phosphate [periplasm] + 2 Phosphate [cytosol] -> D-Mannose 6-phosphate [cytosol] + 2 Phosphate [periplasm]
   Genes: uhpT

130. Manganese (Mn+2) transport in via proton symport (periplasm)
   H+ [periplasm] + Manganese [periplasm] -> H+ [cytosol] + Manganese [cytosol]
   Genes: mntH

131. Orotate transport via proton symport (2 H) (periplasm)
   2 H+ [periplasm] + Orotate C5H3N2O4 [periplasm] -> 2 H+ [cytosol] + Orotate C5H3N2O4 [cytosol]
   Genes: dctA

132. Phosphatidate transport via ABC system (n-C12:0, periplasm)
   ATP C10H12N5O13P3 [cytosol] + H2O [cytosol] + 1,2-didodecanoyl-sn-glycerol 3-phosphate [cytosol] -> ADP C10H12N5O10P2 [cytosol] + H+ [cytosol] + 1,2-didodecanoyl-sn-glycerol 3-phosphate [periplasm] + Phosphate [cytosol]
   Genes: msbA

133. Phosphatidate transport via ABC system (n-C14:0, periplasm)
   ATP C10H12N5O13P3 [cytosol] + H2O [cytosol] + 1,2-ditetradecanoyl-sn-glycerol 3-phosphate [cytosol] -> ADP C10H12N5O10P2 [cytosol] + H+ [cytosol] + 1,2-ditetradecanoyl-sn-glycerol 3-phosphate [periplasm] + Phosphate [cytosol]
   Genes: msbA

134. Phosphatidate transport via ABC system (n-C14:1, periplasm)
   ATP C10H12N5O13P3 [cytosol] + H2O [cytosol] + 1,2-ditetradec-7-enoyl-sn-glycerol 3-phosphate [cytosol] -> ADP C10H12N5O10P2 [cytosol] + H+ [cytosol] + 1,2-ditetradec-7-enoyl-sn-glycerol 3-phosphate [periplasm] + Phosphate [cytosol]
   Genes: msbA

135. Phosphatidate transport via ABC system (n-C16:0, periplasm)
   ATP C10H12N5O13P3 [cytosol] + H2O [cytosol] + 1,2-dihexadecanoyl-sn-glycerol 3-phosphate [cytosol] -> ADP C10H12N5O10P2 [cytosol] + H+ [cytosol] + 1,2-dihexadecanoyl-sn-glycerol 3-phosphate [periplasm] + Phosphate [cytosol]
   Genes: msbA

136. Phosphatidate transport via ABC system (n-C16:1, periplasm)
   ATP C10H12N5O13P3 [cytosol] + H2O [cytosol] + 1,2-dihexadec-9-enoyl-sn-glycerol 3-phosphate [cytosol] -> ADP C10H12N5O10P2 [cytosol] + H+ [cytosol] + 1,2-dihexadec-9-enoyl-sn-glycerol 3-phosphate [periplasm] + Phosphate [cytosol]
   Genes: msbA

137. Phosphatidate transport via ABC system (n-C18:0, periplasm)
   ATP C10H12N5O13P3 [cytosol] + H2O [cytosol] + 1,2-dioctadecanoyl-sn-glycerol 3-phosphate [cytosol] -> ADP C10H12N5O10P2 [cytosol] + H+ [cytosol] + 1,2-dioctadecanoyl-sn-glycerol 3-phosphate [periplasm] + Phosphate [cytosol]
   Genes: msbA

138. Phosphatidate transport via ABC system (n-C18:1, periplasm)
   ATP C10H12N5O13P3 [cytosol] + H2O [cytosol] + 1,2-dioctadec-11-enoyl-sn-glycerol 3-phosphate [cytosol] -> ADP C10H12N5O10P2 [cytosol] + H+ [cytosol] + 1,2-dioctadec-11-enoyl-sn-glycerol 3-phosphate [periplasm] + Phosphate [cytosol]
   Genes: msbA

139. Phosphatidylethanolamine transport via ABC system (n-C12:0, periplasm)
   ATP C10H12N5O13P3 [cytosol] + H2O [cytosol] + Phosphatidylethanolamine (didodecanoyl, n-C12:0) [cytosol] -> ADP C10H12N5O10P2 [cytosol] + H+ [cytosol] + Phosphatidylethanolamine (didodecanoyl, n-C12:0) [periplasm] + Phosphate [cytosol]
   Genes: msbA

140. Phosphatidylethanolamine transport via ABC system (n-C14:0, periplasm)
   ATP C10H12N5O13P3 [cytosol] + H2O [cytosol] + Phosphatidylethanolamine (ditetradecanoyl, n-C14:0) [cytosol] -> ADP C10H12N5O10P2 [cytosol] + H+ [cytosol] + Phosphatidylethanolamine (ditetradecanoyl, n-C14:0) [periplasm] + Phosphate [cytosol]
   Genes: msbA

141. Phosphatidylethanolamine transport via ABC system (n-C14:1, periplasm)
   ATP C10H12N5O13P3 [cytosol] + H2O [cytosol] + Phosphatidylethanolamine (ditetradec-7-enoyl, n-C14:1) [cytosol] -> ADP C10H12N5O10P2 [cytosol] + H+ [cytosol] + Phosphatidylethanolamine (ditetradec-7-enoyl, n-C14:1) [periplasm] + Phosphate [cytosol]
   Genes: msbA

142. Phosphatidylglycerol transport via ABC system (n-C12:0, periplasm)
   ATP C10H12N5O13P3 [cytosol] + H2O [cytosol] + Phosphatidylglycerol (didodecanoyl, n-C12:0) [cytosol] -> ADP C10H12N5O10P2 [cytosol] + H+ [cytosol] + Phosphatidylglycerol (didodecanoyl, n-C12:0) [periplasm] + Phosphate [cytosol]
   Genes: msbA

143. Phosphatidylglycerol transport via ABC system (n-C14:0, periplasm)
   ATP C10H12N5O13P3 [cytosol] + H2O [cytosol] + Phosphatidylglycerol (ditetradecanoyl, n-C14:0) [cytosol] -> ADP C10H12N5O10P2 [cytosol] + H+ [cytosol] + Phosphatidylglycerol (ditetradecanoyl, n-C14:0) [periplasm] + Phosphate [cytosol]
   Genes: msbA

144. Phosphatidylglycerol transport via ABC system (n-C14:1, periplasm)
   ATP C10H12N5O13P3 [cytosol] + H2O [cytosol] + Phosphatidylglycerol (ditetradec-7-enoyl, n-C14:1) [cytosol] -> ADP C10H12N5O10P2 [cytosol] + H+ [cytosol] + Phosphatidylglycerol (ditetradec-7-enoyl, n-C14:1) [periplasm] + Phosphate [cytosol]
   Genes: msbA

145. Phosphatidylglycerol transport via ABC system (n-C16:0, periplasm)
   ATP C10H12N5O13P3 [cytosol] + H2O [cytosol] + Phosphatidylglycerol (dihexadecanoyl, n-C16:0) [cytosol] -> ADP C10H12N5O10P2 [cytosol] + H+ [cytosol] + Phosphatidylglycerol (dihexadecanoyl, n-C16:0) [periplasm] + Phosphate [cytosol]
   Genes: msbA

146. Phosphatidylglycerol transport via ABC system (n-C16:1, periplasm)
   ATP C10H12N5O13P3 [cytosol] + H2O [cytosol] + Phosphatidylglycerol (dihexadec-9-enoyl, n-C16:1) [cytosol] -> ADP C10H12N5O10P2 [cytosol] + H+ [cytosol] + Phosphatidylglycerol (dihexadec-9-enoyl, n-C16:1) [periplasm] + Phosphate [cytosol]
   Genes: msbA

147. Phosphatidylethanolamine transport via ABC system (n-C16:0, periplasm)
   ATP C10H12N5O13P3 [cytosol] + H2O [cytosol] + Phosphatidylethanolamine (dihexadecanoyl, n-C16:0) [cytosol] -> ADP C10H12N5O10P2 [cytosol] + H+ [cytosol] + Phosphatidylethanolamine (dihexadecanoyl, n-C16:0) [periplasm] + Phosphate [cytosol]
   Genes: msbA

148. Phosphatidylethanolamine transport via ABC system (n-C16:1, periplasm)
   ATP C10H12N5O13P3 [cytosol] + H2O [cytosol] + Phosphatidylethanolamine (dihexadec-9enoyl, n-C16:1) [cytosol] -> ADP C10H12N5O10P2 [cytosol] + H+ [cytosol] + Phosphatidylethanolamine (dihexadec-9enoyl, n-C16:1) [periplasm] + Phosphate [cytosol]
   Genes: msbA

149. Phosphatidylglycerol transport via ABC system (n-C18:0, periplasm)
   ATP C10H12N5O13P3 [cytosol] + H2O [cytosol] + Phosphatidylglycerol (dioctadecanoyl, n-C18:0) [cytosol] -> ADP C10H12N5O10P2 [cytosol] + H+ [cytosol] + Phosphatidylglycerol (dioctadecanoyl, n-C18:0) [periplasm] + Phosphate [cytosol]
   Genes: msbA

150. Phosphatidylglycerol transport via ABC system (n-C18:1, periplasm)
   ATP C10H12N5O13P3 [cytosol] + H2O [cytosol] + Phosphatidylglycerol (dioctadec-11-enoyl, n-C18:1) [cytosol] -> ADP C10H12N5O10P2 [cytosol] + H+ [cytosol] + Phosphatidylglycerol (dioctadec-11-enoyl, n-C18:1) [periplasm] + Phosphate [cytosol]
   Genes: msbA

151. Phosphatidylethanolamine transport via ABC system (n-C18:0, periplasm)
   ATP C10H12N5O13P3 [cytosol] + H2O [cytosol] + Phosphatidylethanolamine (dioctadecanoyl, n-C18:0) [cytosol] -> ADP C10H12N5O10P2 [cytosol] + H+ [cytosol] + Phosphatidylethanolamine (dioctadecanoyl, n-C18:0) [periplasm] + Phosphate [cytosol]
   Genes: msbA

152. Phosphatidylethanolamine transport via ABC system (n-C18:1, periplasm)
   ATP C10H12N5O13P3 [cytosol] + H2O [cytosol] + Phosphatidylethanolamine (dioctadec-11-enoyl, n-C18:1) [cytosol] -> ADP C10H12N5O10P2 [cytosol] + H+ [cytosol] + Phosphatidylethanolamine (dioctadec-11-enoyl, n-C18:1) [periplasm] + Phosphate [cytosol]
   Genes: msbA

153. Phosphatidylglycerophosphate transport via ABC system (n-C12:0, periplasm)
   ATP C10H12N5O13P3 [cytosol] + H2O [cytosol] + Phosphatidylglycerophosphate (didodecanoyl, n-C12:0) [cytosol] -> ADP C10H12N5O10P2 [cytosol] + H+ [cytosol] + Phosphatidylglycerophosphate (didodecanoyl, n-C12:0) [periplasm] + Phosphate [cytosol]
   Genes: msbA

154. Phosphatidylglycerophosphate transport via ABC system (n-C14:0, periplasm)
   ATP C10H12N5O13P3 [cytosol] + H2O [cytosol] + Phosphatidylglycerophosphate (ditetradecanoyl, n-C14:0) [cytosol] -> ADP C10H12N5O10P2 [cytosol] + H+ [cytosol] + Phosphatidylglycerophosphate (ditetradecanoyl, n-C14:0) [periplasm] + Phosphate [cytosol]
   Genes: msbA

155. Phosphatidylglycerophosphate transport via ABC system (n-C14:1, periplasm)
   ATP C10H12N5O13P3 [cytosol] + H2O [cytosol] + Phosphatidylglycerophosphate (ditetradec-7-enoyl, n-C14:1) [cytosol] -> ADP C10H12N5O10P2 [cytosol] + H+ [cytosol] + Phosphatidylglycerophosphate (ditetradec-7-enoyl, n-C14:1) [periplasm] + Phosphate [cytosol]
   Genes: msbA

156. Phosphatidylglycerophosphate transport via ABC system (n-C16:0, periplasm)
   ATP C10H12N5O13P3 [cytosol] + H2O [cytosol] + Phosphatidylglycerophosphate (dihexadecanoyl, n-C16:0) [cytosol] -> ADP C10H12N5O10P2 [cytosol] + H+ [cytosol] + Phosphatidylglycerophosphate (dihexadecanoyl, n-C16:0) [periplasm] + Phosphate [cytosol]
   Genes: msbA

157. Phosphatidylglycerophosphate transport via ABC system (n-C16:1, periplasm)
   ATP C10H12N5O13P3 [cytosol] + H2O [cytosol] + Phosphatidylglycerophosphate (dihexadec-9-enoyl, n-C16:1) [cytosol] -> ADP C10H12N5O10P2 [cytosol] + H+ [cytosol] + Phosphatidylglycerophosphate (dihexadec-9-enoyl, n-C16:1) [periplasm] + Phosphate [cytosol]
   Genes: msbA

158. Phosphatidylglycerophosphate transport via ABC system (n-C18:0, periplasm)
   ATP C10H12N5O13P3 [cytosol] + H2O [cytosol] + Phosphatidylglycerophosphate (dioctadecanoyl, n-C18:0) [cytosol] -> ADP C10H12N5O10P2 [cytosol] + H+ [cytosol] + Phosphatidylglycerophosphate (dioctadecanoyl, n-C18:0) [periplasm] + Phosphate [cytosol]
   Genes: msbA

159. Phosphatidylglycerophosphate transport via ABC system (n-C18:1, periplasm)
   ATP C10H12N5O13P3 [cytosol] + H2O [cytosol] + Phosphatidylglycerophosphate (dioctadec-11-enoyl, n-C18:1) [cytosol] -> ADP C10H12N5O10P2 [cytosol] + H+ [cytosol] + Phosphatidylglycerophosphate (dioctadec-11-enoyl, n-C18:1) [periplasm] + Phosphate [cytosol]
   Genes: msbA

160. Protoheme transport via ABC system (periplasm), EC 3.6.3.41
   ATP C10H12N5O13P3 [cytosol] + H2O [cytosol] + Protoheme C34H30FeN4O4 [cytosol] -> ADP C10H12N5O10P2 [cytosol] + H+ [cytosol] + Protoheme C34H30FeN4O4 [periplasm] + Phosphate [cytosol]
   Genes: ccmE and ccmD and ccmC and ccmB and ccmA

161. L-lysine transport in via proton symport (periplasm)
   H+ [periplasm] + L-Lysine [periplasm] -> H+ [cytosol] + L-Lysine [cytosol]
   Genes: lysP

162. 3-phenylpropionate transport via proton symport, reversible (periplasm)
   H+ [periplasm] + Phenylpropanoate [periplasm] <-> H+ [cytosol] + Phenylpropanoate [cytosol]
   Genes: hcaT

163. L-Prolinylglycine (Pro-Gly) transport via ABC system (periplasm)
   ATP C10H12N5O13P3 [cytosol] + H2O [cytosol] + L-Prolinylglycine [periplasm] -> ADP C10H12N5O10P2 [cytosol] + H+ [cytosol] + Phosphate [cytosol] + L-Prolinylglycine [cytosol]
   Genes: dppF and dppD and dppC and dppB and dppA

164. Psicoselysine transport via proton symport (periplasm)
   H+ [periplasm] + Psicoselysine [periplasm] -> H+ [cytosol] + Psicoselysine [cytosol]
   Genes: frlA

165. L-serine reversible transport via proton symport (periplasm)
   H+ [periplasm] + L-Serine [periplasm] <-> H+ [cytosol] + L-Serine [cytosol]
   Genes: sdaC or tdcC

166. L-serine via sodium symport (periplasm)
   Sodium [periplasm] + L-Serine [periplasm] -> Sodium [cytosol] + L-Serine [cytosol]
   Genes: sstT

167. Putrescine transport via ABC system (periplasm), EC 3.6.3.31
   ATP C10H12N5O13P3 [cytosol] + H2O [cytosol] + Putrescine [periplasm] -> ADP C10H12N5O10P2 [cytosol] + H+ [cytosol] + Phosphate [cytosol] + Putrescine [cytosol]
   Genes: (potF and potG and potH and potI) or (potD and potC and potB and potA) or (ydcS and ydcT and ydcU and ydcV)

168. Putrescine transport in via proton symport
   H+ [periplasm] + Putrescine [periplasm] -> H+ [cytosol] + Putrescine [cytosol]
   Genes: potE or puuP

169. Shikimate transport in via proton symport (periplasm)
   H+ [periplasm] + Shikimate [periplasm] -> H+ [cytosol] + Shikimate [cytosol]
   Genes: shiA

170. Spermidine transport via ABC system (periplasm), EC 3.6.3.31
   ATP C10H12N5O13P3 [cytosol] + H2O [cytosol] + Spermidine [periplasm] -> ADP C10H12N5O10P2 [cytosol] + H+ [cytosol] + Phosphate [cytosol] + Spermidine [cytosol]
   Genes: (potD and potC and potB and potA) or (ydcS and ydcT and ydcU and ydcV)

171. L-threonine reversible transport via proton symport (periplasm)
   H+ [periplasm] + L-Threonine [periplasm] <-> H+ [cytosol] + L-Threonine [cytosol]
   Genes: tdcC

172. L-threonine  via sodium symport (periplasm)
   Sodium [periplasm] + L-Threonine [periplasm] -> Sodium [cytosol] + L-Threonine [cytosol]
   Genes: sstT

173. D-tartrate transport via proton symport (3 H) (periplasm)
   3 H+ [periplasm] + D-tartrate [periplasm] -> 3 H+ [cytosol] + D-tartrate [cytosol]
   Genes: dcuB

174. Thymidine transport in via proton symport (periplasm)
   H+ [periplasm] + Thymidine C10H14N2O5 [periplasm] -> H+ [cytosol] + Thymidine C10H14N2O5 [cytosol]
   Genes: nupC or nupG

175. Thymidine transport in via proton symport (periplasm)
   H+ [periplasm] + Thymidine C10H14N2O5 [periplasm] <-> H+ [cytosol] + Thymidine C10H14N2O5 [cytosol]
   Genes: xapB

176. L-tryptophan reversible transport via proton symport (periplasm)
   H+ [periplasm] + L-Tryptophan [periplasm] <-> H+ [cytosol] + L-Tryptophan [cytosol]
   Genes: aroP or yddG or mtr or tnaB

177. L-tyrosine reversible transport via proton symport (periplasm)
   H+ [periplasm] + L-Tyrosine [periplasm] <-> H+ [cytosol] + L-Tyrosine [cytosol]
   Genes: aroP or pheP or yddG or tyrP

178. Uridine transport in via proton symport (periplasm)
   H+ [periplasm] + Uridine [periplasm] -> H+ [cytosol] + Uridine [cytosol]
   Genes: nupC or nupG

179. Uridine transport in via proton symport (periplasm)
   H+ [periplasm] + Uridine [periplasm] <-> H+ [cytosol] + Uridine [cytosol]
   Genes: xapB

180. L-valine reversible transport via proton symport (periplasm)
   H+ [periplasm] + L-Valine [periplasm] <-> H+ [cytosol] + L-Valine [cytosol]
   Genes: brnQ or (ygaZ and ygaH)

181. Xanthine transport in via proton symport (periplasm)
   H+ [periplasm] + Xanthine [periplasm] -> H+ [cytosol] + Xanthine [cytosol]
   Genes: xanQ or xanP

182. Xanthosine transport via proton symport (periplasm)
   H+ [periplasm] + Xanthosine [periplasm] <-> H+ [cytosol] + Xanthosine [cytosol]
   Genes: xapB

183. D-ribose transport via ABC system (periplasm), EC 3.6.3.17
   ATP C10H12N5O13P3 [cytosol] + H2O [cytosol] + D-Ribose [periplasm] -> ADP C10H12N5O10P2 [cytosol] + H+ [cytosol] + Phosphate [cytosol] + D-Ribose [cytosol]
   Genes: (alsC and alsA and alsB) or (rbsD and rbsA and rbsC and rbsB) or (ytfQ and ytfT and yjfF and ytfR)

184. L-xylulose transport in via proton symport (periplasm)
   H+ [periplasm] + L-Xylulose [periplasm] -> H+ [cytosol] + L-Xylulose [cytosol]
   Genes: yiaM and yiaN and yiaO

185. D-xylose transport via ABC system (periplasm)
   ATP C10H12N5O13P3 [cytosol] + H2O [cytosol] + D-Xylose [periplasm] -> ADP C10H12N5O10P2 [cytosol] + H+ [cytosol] + Phosphate [cytosol] + D-Xylose [cytosol]
   Genes: xylF and xylG and xylH

186. D-xylose transport in via proton symport (periplasm)
   H+ [periplasm] + D-Xylose [periplasm] -> H+ [cytosol] + D-Xylose [cytosol]
   Genes: xylE

187. Urea transport via facilitate diffusion (periplasm)
   Urea CH4N2O [periplasm] <-> Urea CH4N2O [cytosol]
   Genes: glpF

188. 4-aminobutyrate transport in via proton symport (periplasm)
   4-Aminobutanoate [periplasm] + H+ [periplasm] -> 4-Aminobutanoate [cytosol] + H+ [cytosol]
   Genes: gabP

189. 4-aminobutyrate/glutamate antiport (periplasm)
   4-Aminobutanoate [cytosol] + L-Glutamate [periplasm] <-> 4-Aminobutanoate [periplasm] + L-Glutamate [cytosol]
   Genes: gadC

190. Citrate transport via succinate antiport (periplasm)
   Citrate [periplasm] + Succinate [cytosol] -> Citrate [cytosol] + Succinate [periplasm]
   Genes: citT

191. Succinate transport via proton symport (2 H) (periplasm)
   2 H+ [periplasm] + Succinate [periplasm] -> 2 H+ [cytosol] + Succinate [cytosol]
   Genes: dctA

192. Succinate:aspartate antiporter (periplasm)
   L-Aspartate [periplasm] + Succinate [cytosol] -> L-Aspartate [cytosol] + Succinate [periplasm]
   Genes: dcuC or dcuB or dcuA Closed in the default model.

193. Succintate transport via proton symport (3 H) (periplasm)
   3 H+ [periplasm] + Succinate [periplasm] -> 3 H+ [cytosol] + Succinate [cytosol]
   Genes: dcuB or dcuA

194. Succinate:fumarate antiporter (periplasm)
   Fumarate [periplasm] + Succinate [cytosol] -> Fumarate [cytosol] + Succinate [periplasm]
   Genes: dcuC or dcuB or dcuA Closed in the default model.

195. Tartrate/succinate antiporter (periplasm)
   Succinate [cytosol] + L-tartrate [periplasm] <-> Succinate [periplasm] + L-tartrate [cytosol]
   Genes: ttdT

196. Succinate:malate antiporter (periplasm)
   L-Malate [periplasm] + Succinate [cytosol] -> L-Malate [cytosol] + Succinate [periplasm]
   Genes: dcuC or dcuB or dcuA Closed in the default model.

197. Succinate:D-tartrate antiporter (periplasm)
   Succinate [cytosol] + D-tartrate [periplasm] -> Succinate [periplasm] + D-tartrate [cytosol]
   Genes: dcuB Closed in the default model.

198. Formate transport via proton symport (uptake only, periplasm)
   Formate [periplasm] + H+ [periplasm] -> Formate [cytosol] + H+ [cytosol]
   Genes: focA or focB

199. Formate transport via diffusion (cytoplasm to periplasm)
   Formate [cytosol] -> Formate [periplasm]
   Genes: focA or focB

Subsystem: Transport, Inner Membrane